Path2Models BMID000000142754: Cysteine and methionine metabolism
Organism: Mycobacterium sp. MOTT36Y
24 reactions and 22 genes.
The model assigns no subsystems; reactions are grouped by the KEGG pathway of their KEGG reaction, so a group may be only a fragment of its pathway. Arrows are two-way because the pipeline did not curate directions.

reaction | equation | compartment | EC | gene rule | PMID
L-serine hydro-lyase (adding homocysteine; L-cystathionine-forming) | H2O + L-cystathionine dizwitterion <=> homocysteine zwitterion + L-serine | intracellular | 4.2.1.22 | W7S_05415 | -
O4-succinyl-L-homoserine:hydrogen sulfide S-(3-amino-3-carboxypropyl)transferase | O-succinyl-L-homoserinate(1-) + hydrogen sulfide <=> homocysteine zwitterion + succinate(2-) | intracellular | 2.5.1.-, 2.5.1.48, 4.2.99.9 | W7S_23505 | -
5-Methyltetrahydrofolate:L-homocysteine S-methyltransferase | L-methionine zwitterion + (6S)-5,6,7,8-tetrahydrofolate <=> homocysteine zwitterion + 5-methyltetrahydrofolate(2-) | intracellular | 2.1.1.13, 2.1.1.14 | W7S_11480 or W7S_05705 or W7S_07540 | -
L-cystathionine L-homocysteine-lyase (deaminating; pyruvate-forming) | H2O + L-cystathionine dizwitterion <=> homocysteine zwitterion + NH4(+) + pyruvate | intracellular | 4.4.1.8 | W7S_09830 | -
5-Methyltetrahydropteroyltri-L-glutamate:L-homocysteine S-methyltransferase | homocysteine zwitterion + 5-methyltetrahydropteroyltri-L-glutamate(4-) <=> tetrahydropteroyltri-L-glutamate(4-) + L-methionine zwitterion | intracellular | 2.1.1.14 | W7S_05705 or W7S_07540 or W7S_11480 | -
ATP:L-methionine S-adenosyltransferase | H2O + ATP + L-methionine zwitterion <=> diphosphate(3-) + S-adenosyl-L-methionine + phosphate | intracellular | 2.5.1.6 | W7S_16170 | -
S-Adenosyl-L-methionine:L-homocysteine S-methyltransferase | H(+) + S-adenosyl-L-homocysteine + L-methionine zwitterion <=> homocysteine zwitterion + S-adenosyl-L-methionine | intracellular | 2.1.1.-, 2.1.1.10 | W7S_07540 or W7S_05705 or W7S_11480 | -
S-Adenosyl-L-homocysteine hydrolase | S-adenosyl-L-homocysteine + H2O <=> homocysteine zwitterion + adenosine | intracellular | 3.3.1.1 | W7S_20320 | -
O-acetyl-L-homoserine:hydrogen sulfide S-(3-amino-3-carboxypropyl)transferase | O-acetyl-L-homoserine zwitterion + hydrogen sulfide <=> homocysteine zwitterion + acetate | intracellular | 2.5.1.49, 4.2.99.10, 4.2.99.8 | W7S_20865 | -
O3-acetyl-L-serine:hydrogen-sulfide 2-amino-2-carboxyethyltransferase | acetate + L-cysteine zwitterion <=> O-acetyl-L-serine zwitterion + hydrogen sulfide | intracellular | 2.5.1.47, 2.5.1.49, 2.5.1.65, 4.2.99.8 | W7S_01905 or W7S_09535 or W7S_14240 | -
acetyl-CoA:L-serine O-acetyltransferase | CoA + O-acetyl-L-serine zwitterion <=> acetyl-CoA(4-) + L-serine | intracellular | 2.3.1.30 | W7S_09530 | -
Acetyl-CoA:L-homoserine O-acetyltransferase | CoA + O-acetyl-L-homoserine zwitterion <=> acetyl-CoA(4-) + L-homoserine zwitterion | intracellular | 2.3.1.31 | W7S_20870 | -
L-Homoserine:NAD+ oxidoreductase | H(+) + NADH(2-) + L-aspartate 4-semialdehyde <=> L-homoserine zwitterion + NAD(+) | intracellular | 1.1.1.3 | W7S_06555 | -
L-homoserine:NADP+ oxidoreductase | H(+) + L-aspartate 4-semialdehyde + NADPH <=> L-homoserine zwitterion + NADP(+) | intracellular | 1.1.1.3 | W7S_06555 | -
L-Aspartate-4-semialdehyde:NADP+ oxidoreductase (phosphorylating) | H(+) + 4-phosphonato-L-aspartic acid(2-) + NADPH <=> L-aspartate 4-semialdehyde + NADP(+) + phosphate | intracellular | 1.2.1.11 | W7S_01705 | -
L-Cysteine hydrogen-sulfide-lyase (deaminating; pyruvate-forming) | H2O + L-cysteine zwitterion <=> H(+) + NH4(+) + pyruvate + hydrogen sulfide | intracellular | 4.1.99.1, 4.4.1.1, 4.4.1.8 | W7S_09830 | -
L-Cystine L-Cysteine-lyase (deaminating) | H2O + L-cystine zwitterion <=> NH4(+) + pyruvate + 3-disulfanyl-L-alanine zwitterion | intracellular | 4.4.1.1, 4.4.1.8 | W7S_09830 | -
3-Mercaptopyruvate:cyanide sulfurtransferase | pyruvate + trioxidosulfanidosulfate(1-) <=> 3-mercaptopyruvate + HSO(3)(-) | intracellular | 2.8.1.2 | W7S_03250 or W7S_09925 or W7S_20555 | -
O-acetyl-L-homoserine acetate-lyase (L-homocysteine forming) | H(+) + thioredoxin + trioxidosulfanidosulfate(1-) + O-acetyl-L-homoserine zwitterion <=> homocysteine zwitterion + thioredoxin disulfide + acetate + HSO(3)(-) | intracellular | 2.5.1.49 | W7S_20865 | -
Trimethylaminoacetate:L-homosysteine S-methyltransferase | homocysteine zwitterion + betaine <=> N,N-dimethylglycine zwitterion + L-methionine zwitterion | intracellular | 2.1.1.5 | W7S_05705 or W7S_07540 or W7S_11480 | -
ATP:L-aspartate 4-phosphotransferase | ATP + L-aspartate(1-) <=> 4-phosphonato-L-aspartic acid(2-) + ADP | intracellular | 2.7.2.4 | W7S_01700 | -
S-methyl-5'-thioadenosine:phosphate S-methyl-5-thio-alpha-D-ribosyl-transferase | adenine + S-methyl-5-thio-alpha-D-ribose 1-phosphate(2-) <=> 5'-S-methyl-5'-thioadenosine + phosphate | intracellular | 2.4.2.28 | W7S_22635 | -
S-adenosylmethioninamine:putrescine 3-aminopropyltransferase | H(+) + spermidine(3+) + 5'-S-methyl-5'-thioadenosine <=> putrescine + S-adenosylmethioninaminium | intracellular | 2.5.1.16 | W7S_16615 | -
S-adenosylmethioninamine:spermidine 3-aminopropyltransferase | H(+) + 5'-S-methyl-5'-thioadenosine + spermine(4+) <=> spermidine(3+) + S-adenosylmethioninaminium | intracellular | 2.5.1.16, 2.5.1.22 | W7S_16615 | -

Genes: W7S_05415, W7S_01700, W7S_01705, W7S_06555, W7S_23505, W7S_22635, W7S_16615, W7S_11480, W7S_05705, W7S_07540, W7S_09830, W7S_16170, W7S_20320, W7S_01905, W7S_09535, W7S_14240, W7S_09530, W7S_03250, W7S_09925, W7S_20555, W7S_20870, W7S_20865